Carnitine shuttle (endoplasmic reticular) in Homo sapiens (part 1 of 2)
Subsystem of ecModel_batch (SysBioChalmers/EnzymeConstrained_humanModels), a genome-scale metabolic model of Homo sapiens. It holds 293 reactions and 5 genes.

reaction | equation | compartment | EC | gene rule | PMID
HMR_2778 | L-carnitine [cytosol] + O-acetylcarnitine [endoplasmic reticulum] => L-carnitine [endoplasmic reticulum] + O-acetylcarnitine [cytosol] | several | - | SLC22A5 | -
HMR_2825 | L-carnitine [endoplasmic reticulum] + L-oleoylcarnitine [cytosol] => L-carnitine [cytosol] + L-oleoylcarnitine [endoplasmic reticulum] | several | - | SLC22A5 | -
HMR_2783 | L-carnitine [cytosol] + malonyl-carnitin [endoplasmic reticulum] => L-carnitine [endoplasmic reticulum] + malonyl-carnitin [cytosol] | several | - | SLC25A20 | -
HMR_2829 | (9E)-octadecenoylcarnitine [cytosol] + L-carnitine [endoplasmic reticulum] => (9E)-octadecenoylcarnitine [endoplasmic reticulum] + L-carnitine [cytosol] | several | - | SLC22A5 | -
HMR_2830No1: (No1) | (9E)-octadecenoylcarnitine [endoplasmic reticulum] + CoA [endoplasmic reticulum] + 7.215e-06 prot_P43155 [extracellular] => (9E)-octadecenoyl-CoA [endoplasmic reticulum] + L-carnitine [endoplasmic reticulum] | several | - | CRAT | -
HMR_2833 | (6Z,9Z)-octadecadienoylcarnitine [cytosol] + L-carnitine [endoplasmic reticulum] => (6Z,9Z)-octadecadienoylcarnitine [endoplasmic reticulum] + L-carnitine [cytosol] | several | - | SLC22A5 | -
HMR_2834No1: (No1) | (6Z,9Z)-octadecadienoylcarnitine [endoplasmic reticulum] + CoA [endoplasmic reticulum] + 7.215e-06 prot_P43155 [extracellular] => (6Z,9Z)-octadecadienoyl-CoA [endoplasmic reticulum] + L-carnitine [endoplasmic reticulum] | several | - | CRAT | -
HMR_2845 | (8Z,11Z)-eicosadienoylcarnitine [cytosol] + L-carnitine [endoplasmic reticulum] => (8Z,11Z)-eicosadienoylcarnitine [endoplasmic reticulum] + L-carnitine [cytosol] | several | - | SLC22A5 | -
HMR_2845_REV: (reversible) | (8Z,11Z)-eicosadienoylcarnitine [endoplasmic reticulum] + L-carnitine [cytosol] => (8Z,11Z)-eicosadienoylcarnitine [cytosol] + L-carnitine [endoplasmic reticulum] | several | - | SLC22A5 | -
HMR_2847 | (5Z,8Z,11Z)-eicosatrienoylcarnitine [cytosol] + L-carnitine [endoplasmic reticulum] => (5Z,8Z,11Z)-eicosatrienoylcarnitine [endoplasmic reticulum] + L-carnitine [cytosol] | several | - | SLC22A5 | -
HMR_2847_REV: (reversible) | (5Z,8Z,11Z)-eicosatrienoylcarnitine [endoplasmic reticulum] + L-carnitine [cytosol] => (5Z,8Z,11Z)-eicosatrienoylcarnitine [cytosol] + L-carnitine [endoplasmic reticulum] | several | - | SLC22A5 | -
HMR_2861: HMR 2861 | (6Z,9Z,12Z,15Z)-octadecatetraenoylcarnitine [cytosol] + L-carnitine [endoplasmic reticulum] => (6Z,9Z,12Z,15Z)-octadecatetraenoylcarnitine [endoplasmic reticulum] + L-carnitine [cytosol] | several | - | SLC22A5 | -
HMR_2861_REV: (reversible) | (6Z,9Z,12Z,15Z)-octadecatetraenoylcarnitine [endoplasmic reticulum] + L-carnitine [cytosol] => (6Z,9Z,12Z,15Z)-octadecatetraenoylcarnitine [cytosol] + L-carnitine [endoplasmic reticulum] | several | - | SLC22A5 | -
HMR_2863 | (8Z,11Z,14Z,17Z)-eicosatetraenoylcarnitine [cytosol] + L-carnitine [endoplasmic reticulum] => (8Z,11Z,14Z,17Z)-eicosatetraenoylcarnitine [endoplasmic reticulum] + L-carnitine [cytosol] | several | - | SLC22A5 | -
HMR_2863_REV: (reversible) | (8Z,11Z,14Z,17Z)-eicosatetraenoylcarnitine [endoplasmic reticulum] + L-carnitine [cytosol] => (8Z,11Z,14Z,17Z)-eicosatetraenoylcarnitine [cytosol] + L-carnitine [endoplasmic reticulum] | several | - | SLC22A5 | -
HMR_2865: HMR 2865 | (5Z,8Z,11Z,14Z,17Z)-eicosapentaenoylcarnitine [cytosol] + L-carnitine [endoplasmic reticulum] => (5Z,8Z,11Z,14Z,17Z)-eicosapentaenoylcarnitine [endoplasmic reticulum] + L-carnitine [cytosol] | several | - | SLC22A5 | -
HMR_2865_REV: (reversible) | (5Z,8Z,11Z,14Z,17Z)-eicosapentaenoylcarnitine [endoplasmic reticulum] + L-carnitine [cytosol] => (5Z,8Z,11Z,14Z,17Z)-eicosapentaenoylcarnitine [cytosol] + L-carnitine [endoplasmic reticulum] | several | - | SLC22A5 | -
HMR_2867 | (7Z,10Z,13Z,16Z,19Z)-docosapentaenoylcarnitine [cytosol] + L-carnitine [endoplasmic reticulum] => (7Z,10Z,13Z,16Z,19Z)-docosapentaenoylcarnitine [endoplasmic reticulum] + L-carnitine [cytosol] | several | - | SLC22A5 | -
HMR_2867_REV: (reversible) | (7Z,10Z,13Z,16Z,19Z)-docosapentaenoylcarnitine [endoplasmic reticulum] + L-carnitine [cytosol] => (7Z,10Z,13Z,16Z,19Z)-docosapentaenoylcarnitine [cytosol] + L-carnitine [endoplasmic reticulum] | several | - | SLC22A5 | -
HMR_2871 | (11Z,14Z,17Z)-eicosatrienoylcarnitine [cytosol] + L-carnitine [endoplasmic reticulum] => (11Z,14Z,17Z)-eicosatrienoylcarnitine [endoplasmic reticulum] + L-carnitine [cytosol] | several | - | SLC22A5 | -
HMR_2871_REV: (reversible) | (11Z,14Z,17Z)-eicosatrienoylcarnitine [endoplasmic reticulum] + L-carnitine [cytosol] => (11Z,14Z,17Z)-eicosatrienoylcarnitine [cytosol] + L-carnitine [endoplasmic reticulum] | several | - | SLC22A5 | -
HMR_2873 | 13,16,19-docosatrienoylcarnitine [cytosol] + L-carnitine [endoplasmic reticulum] => 13,16,19-docosatrienoylcarnitine [endoplasmic reticulum] + L-carnitine [cytosol] | several | - | SLC22A5 | -
HMR_2873_REV: (reversible) | 13,16,19-docosatrienoylcarnitine [endoplasmic reticulum] + L-carnitine [cytosol] => 13,16,19-docosatrienoylcarnitine [cytosol] + L-carnitine [endoplasmic reticulum] | several | - | SLC22A5 | -
HMR_2875 | 10,13,16,19-docosatetraenoylcarnitine [cytosol] + L-carnitine [endoplasmic reticulum] => 10,13,16,19-docosatetraenoylcarnitine [endoplasmic reticulum] + L-carnitine [cytosol] | several | - | SLC22A5 | -
HMR_2875_REV: (reversible) | 10,13,16,19-docosatetraenoylcarnitine [endoplasmic reticulum] + L-carnitine [cytosol] => 10,13,16,19-docosatetraenoylcarnitine [cytosol] + L-carnitine [endoplasmic reticulum] | several | - | SLC22A5 | -
HMR_2878 | 12,15,18,21-tetracosatetraenoylcarnitine [cytosol] + L-carnitine [endoplasmic reticulum] => 12,15,18,21-tetracosatetraenoylcarnitine [endoplasmic reticulum] + L-carnitine [cytosol] | several | - | SLC22A5 | -
HMR_2878_REV: (reversible) | 12,15,18,21-tetracosatetraenoylcarnitine [endoplasmic reticulum] + L-carnitine [cytosol] => 12,15,18,21-tetracosatetraenoylcarnitine [cytosol] + L-carnitine [endoplasmic reticulum] | several | - | SLC22A5 | -
HMR_2898 | (4Z,7Z,10Z,13Z,16Z)-docosapentaenoylcarnitine [cytosol] + L-carnitine [endoplasmic reticulum] => (4Z,7Z,10Z,13Z,16Z)-docosapentaenoylcarnitine [endoplasmic reticulum] + L-carnitine [cytosol] | several | - | SLC22A5 | -
HMR_2898_REV: (reversible) | (4Z,7Z,10Z,13Z,16Z)-docosapentaenoylcarnitine [endoplasmic reticulum] + L-carnitine [cytosol] => (4Z,7Z,10Z,13Z,16Z)-docosapentaenoylcarnitine [cytosol] + L-carnitine [endoplasmic reticulum] | several | - | SLC22A5 | -
HMR_2902 | (13Z,16Z)-docosadienoylcarnitine [cytosol] + L-carnitine [endoplasmic reticulum] => (13Z,16Z)-docosadienoylcarnitine [endoplasmic reticulum] + L-carnitine [cytosol] | several | - | SLC22A5 | -
HMR_2902_REV: (reversible) | (13Z,16Z)-docosadienoylcarnitine [endoplasmic reticulum] + L-carnitine [cytosol] => (13Z,16Z)-docosadienoylcarnitine [cytosol] + L-carnitine [endoplasmic reticulum] | several | - | SLC22A5 | -
HMR_2904 | 10,13,16-docosatrienoylcarnitine [cytosol] + L-carnitine [endoplasmic reticulum] => 10,13,16-docosatrienoylcarnitine [endoplasmic reticulum] + L-carnitine [cytosol] | several | - | SLC22A5 | -
HMR_2904_REV: (reversible) | 10,13,16-docosatrienoylcarnitine [endoplasmic reticulum] + L-carnitine [cytosol] => 10,13,16-docosatrienoylcarnitine [cytosol] + L-carnitine [endoplasmic reticulum] | several | - | SLC22A5 | -
HMR_2913 | (15Z)-tetracosenoylcarnitine [cytosol] + L-carnitine [endoplasmic reticulum] => (15Z)-tetracosenoylcarnitine [endoplasmic reticulum] + L-carnitine [cytosol] | several | - | SLC22A5 | -
HMR_2913_REV: (reversible) | (15Z)-tetracosenoylcarnitine [endoplasmic reticulum] + L-carnitine [cytosol] => (15Z)-tetracosenoylcarnitine [cytosol] + L-carnitine [endoplasmic reticulum] | several | - | SLC22A5 | -
arm_HMR_2912_REV: (reversible) (arm) | (15Z)-tetracosenoylcarnitine + CoA => pmet_HMR_2912_REV | cytosol | - | CPT1A or CPT1B | -
HMR_2912_REVNo1: (reversible) (No1) | 0.0057438 prot_P50416 [extracellular] + pmet_HMR_2912_REV [cytosol] => (15Z)-tetracosenoyl-CoA [cytosol] + L-carnitine [cytosol] | several | - | CPT1A | -
arm_HMR_2912: (arm) | (15Z)-tetracosenoyl-CoA + L-carnitine => pmet_HMR_2912 | cytosol | - | CPT1A or CPT1B | -
HMR_2912No1: (No1) | 0.0057438 prot_P50416 [extracellular] + pmet_HMR_2912 [cytosol] => (15Z)-tetracosenoylcarnitine [cytosol] + CoA [cytosol] | several | - | CPT1A | -
HMR_2912No2: (No2) | 0.0057438 prot_Q92523 [extracellular] + pmet_HMR_2912 [cytosol] => (15Z)-tetracosenoylcarnitine [cytosol] + CoA [cytosol] | several | - | CPT1B | -
HMR_2787 | dodecanoylcarnitine [endoplasmic reticulum] + L-carnitine [cytosol] => dodecanoylcarnitine [cytosol] + L-carnitine [endoplasmic reticulum] | several | - | SLC22A5 | -
HMR_2787_REV: (reversible) | dodecanoylcarnitine [cytosol] + L-carnitine [endoplasmic reticulum] => dodecanoylcarnitine [endoplasmic reticulum] + L-carnitine [cytosol] | several | - | SLC22A5 | -
HMR_2788No1: (No1) | CoA [endoplasmic reticulum] + dodecanoylcarnitine [endoplasmic reticulum] + 7.215e-06 prot_P43155 [extracellular] => lauroyl-CoA [endoplasmic reticulum] + L-carnitine [endoplasmic reticulum] | several | - | CRAT | -
HMR_2788_REVNo1: (reversible) (No1) | lauroyl-CoA [endoplasmic reticulum] + L-carnitine [endoplasmic reticulum] + 7.215e-06 prot_P43155 [extracellular] => CoA [endoplasmic reticulum] + dodecanoylcarnitine [endoplasmic reticulum] | several | - | CRAT | -
HMR_2922 | (9Z,12Z,15Z,18Z,21Z)-tetracosapentaenoylcarnitine [cytosol] + L-carnitine [endoplasmic reticulum] => (9Z,12Z,15Z,18Z,21Z)-tetracosapentaenoylcarnitine [endoplasmic reticulum] + L-carnitine [cytosol] | several | - | SLC22A5 | -
HMR_2922_REV: (reversible) | (9Z,12Z,15Z,18Z,21Z)-tetracosapentaenoylcarnitine [endoplasmic reticulum] + L-carnitine [cytosol] => (9Z,12Z,15Z,18Z,21Z)-tetracosapentaenoylcarnitine [cytosol] + L-carnitine [endoplasmic reticulum] | several | - | SLC22A5 | -
arm_HMR_2921_REV: (reversible) (arm) | (9Z,12Z,15Z,18Z,21Z)-tetracosapentaenoylcarnitine + CoA => pmet_HMR_2921_REV | cytosol | - | CPT1A or CPT1B | -
HMR_2921_REVNo1: (reversible) (No1) | 0.0057438 prot_P50416 [extracellular] + pmet_HMR_2921_REV [cytosol] => (9Z,12Z,15Z,18Z,21Z)-tetracosapentaenoyl-CoA [cytosol] + L-carnitine [cytosol] | several | - | CPT1A | -
arm_HMR_2921: (arm) | (9Z,12Z,15Z,18Z,21Z)-tetracosapentaenoyl-CoA + L-carnitine => pmet_HMR_2921 | cytosol | - | CPT1A or CPT1B | -
HMR_2921No1: (No1) | 0.0057438 prot_P50416 [extracellular] + pmet_HMR_2921 [cytosol] => (9Z,12Z,15Z,18Z,21Z)-tetracosapentaenoylcarnitine [cytosol] + CoA [cytosol] | several | - | CPT1A | -
HMR_2921No2: (No2) | 0.0057438 prot_Q92523 [extracellular] + pmet_HMR_2921 [cytosol] => (9Z,12Z,15Z,18Z,21Z)-tetracosapentaenoylcarnitine [cytosol] + CoA [cytosol] | several | - | CPT1B | -
HMR_2789 | L-carnitine [cytosol] + tridecanoylcarnitine [endoplasmic reticulum] => L-carnitine [endoplasmic reticulum] + tridecanoylcarnitine [cytosol] | several | - | SLC22A5 | -
HMR_2925 | (9Z,12Z,15Z,18Z)-tetracosatetraenoylcarnitine [cytosol] + L-carnitine [endoplasmic reticulum] => (9Z,12Z,15Z,18Z)-tetracosatetraenoylcarnitine [endoplasmic reticulum] + L-carnitine [cytosol] | several | - | SLC22A5 | -
HMR_2925_REV: (reversible) | (9Z,12Z,15Z,18Z)-tetracosatetraenoylcarnitine [endoplasmic reticulum] + L-carnitine [cytosol] => (9Z,12Z,15Z,18Z)-tetracosatetraenoylcarnitine [cytosol] + L-carnitine [endoplasmic reticulum] | several | - | SLC22A5 | -
arm_HMR_2924_REV: (reversible) (arm) | (9Z,12Z,15Z,18Z)-tetracosatetraenoylcarnitine + CoA => pmet_HMR_2924_REV | cytosol | - | CPT1A or CPT1B | -
HMR_2924_REVNo1: (reversible) (No1) | 0.0057438 prot_P50416 [extracellular] + pmet_HMR_2924_REV [cytosol] => (9Z,12Z,15Z,18Z)-tetracosatetraenoyl-CoA [cytosol] + L-carnitine [cytosol] | several | - | CPT1A | -
arm_HMR_2924: (arm) | (9Z,12Z,15Z,18Z)-tetracosatetraenoyl-CoA + L-carnitine => pmet_HMR_2924 | cytosol | - | CPT1A or CPT1B | -
HMR_2924No1: (No1) | 0.0057438 prot_P50416 [extracellular] + pmet_HMR_2924 [cytosol] => (9Z,12Z,15Z,18Z)-tetracosatetraenoylcarnitine [cytosol] + CoA [cytosol] | several | - | CPT1A | -
HMR_2924No2: (No2) | 0.0057438 prot_Q92523 [extracellular] + pmet_HMR_2924 [cytosol] => (9Z,12Z,15Z,18Z)-tetracosatetraenoylcarnitine [cytosol] + CoA [cytosol] | several | - | CPT1B | -
HMR_2791 | L-carnitine [cytosol] + tetradecanoylcarnitine [endoplasmic reticulum] => L-carnitine [endoplasmic reticulum] + tetradecanoylcarnitine [cytosol] | several | - | SLC22A5 | -
HMR_2928 | (6Z,9Z,12Z,15Z,18Z)-tetracosapentaenoylcarnitine [cytosol] + L-carnitine [endoplasmic reticulum] => (6Z,9Z,12Z,15Z,18Z)-tetracosapentaenoylcarnitine [endoplasmic reticulum] + L-carnitine [cytosol] | several | - | SLC22A5 | -
HMR_2928_REV: (reversible) | (6Z,9Z,12Z,15Z,18Z)-tetracosapentaenoylcarnitine [endoplasmic reticulum] + L-carnitine [cytosol] => (6Z,9Z,12Z,15Z,18Z)-tetracosapentaenoylcarnitine [cytosol] + L-carnitine [endoplasmic reticulum] | several | - | SLC22A5 | -
arm_HMR_2927_REV: (reversible) (arm) | (6Z,9Z,12Z,15Z,18Z)-tetracosapentaenoylcarnitine + CoA => pmet_HMR_2927_REV | cytosol | - | CPT1A or CPT1B | -
HMR_2927_REVNo1: (reversible) (No1) | 0.0057438 prot_P50416 [extracellular] + pmet_HMR_2927_REV [cytosol] => (6Z,9Z,12Z,15Z,18Z)-tetracosapentaenoyl-CoA [cytosol] + L-carnitine [cytosol] | several | - | CPT1A | -
arm_HMR_2927: (arm) | (6Z,9Z,12Z,15Z,18Z)-tetracosapentaenoyl-CoA + L-carnitine => pmet_HMR_2927 | cytosol | - | CPT1A or CPT1B | -
HMR_2927No1: (No1) | 0.0057438 prot_P50416 [extracellular] + pmet_HMR_2927 [cytosol] => (6Z,9Z,12Z,15Z,18Z)-tetracosapentaenoylcarnitine [cytosol] + CoA [cytosol] | several | - | CPT1A | -
HMR_2927No2: (No2) | 0.0057438 prot_Q92523 [extracellular] + pmet_HMR_2927 [cytosol] => (6Z,9Z,12Z,15Z,18Z)-tetracosapentaenoylcarnitine [cytosol] + CoA [cytosol] | several | - | CPT1B | -
HMR_2793 | L-carnitine [cytosol] + tetradecenoylcarnitine(5) [endoplasmic reticulum] => L-carnitine [endoplasmic reticulum] + tetradecenoylcarnitine(5) [cytosol] | several | - | SLC22A5 | -
HMR_2931 | (6Z,9Z,12Z,15Z,18Z,21Z)-tetracosahexaenoylcarnitine [cytosol] + L-carnitine [endoplasmic reticulum] => (6Z,9Z,12Z,15Z,18Z,21Z)-tetracosahexaenoylcarnitine [endoplasmic reticulum] + L-carnitine [cytosol] | several | - | SLC22A5 | -
HMR_2931_REV: (reversible) | (6Z,9Z,12Z,15Z,18Z,21Z)-tetracosahexaenoylcarnitine [endoplasmic reticulum] + L-carnitine [cytosol] => (6Z,9Z,12Z,15Z,18Z,21Z)-tetracosahexaenoylcarnitine [cytosol] + L-carnitine [endoplasmic reticulum] | several | - | SLC22A5 | -
arm_HMR_2930_REV: (reversible) (arm) | (6Z,9Z,12Z,15Z,18Z,21Z)-tetracosahexaenoylcarnitine + CoA => pmet_HMR_2930_REV | cytosol | - | CPT1A or CPT1B | -
HMR_2930_REVNo1: (reversible) (No1) | 0.0057438 prot_P50416 [extracellular] + pmet_HMR_2930_REV [cytosol] => (6Z,9Z,12Z,15Z,18Z,21Z)-tetracosahexaenoyl-CoA [cytosol] + L-carnitine [cytosol] | several | - | CPT1A | -
arm_HMR_2930: (arm) | (6Z,9Z,12Z,15Z,18Z,21Z)-tetracosahexaenoyl-CoA + L-carnitine => pmet_HMR_2930 | cytosol | - | CPT1A or CPT1B | -
HMR_2930No1: (No1) | 0.0057438 prot_P50416 [extracellular] + pmet_HMR_2930 [cytosol] => (6Z,9Z,12Z,15Z,18Z,21Z)-tetracosahexaenoylcarnitine [cytosol] + CoA [cytosol] | several | - | CPT1A | -
HMR_2930No2: (No2) | 0.0057438 prot_Q92523 [extracellular] + pmet_HMR_2930 [cytosol] => (6Z,9Z,12Z,15Z,18Z,21Z)-tetracosahexaenoylcarnitine [cytosol] + CoA [cytosol] | several | - | CPT1B | -
HMR_2795 | L-carnitine [cytosol] + tetradecenoylcarnitine(7) [endoplasmic reticulum] => L-carnitine [endoplasmic reticulum] + tetradecenoylcarnitine(7) [cytosol] | several | - | SLC22A5 | -
HMR_2778_REV: (reversible) | L-carnitine [endoplasmic reticulum] + O-acetylcarnitine [cytosol] => L-carnitine [cytosol] + O-acetylcarnitine [endoplasmic reticulum] | several | - | SLC22A5 | -
HMR_2797 | L-carnitine [cytosol] + tetradecenoylcarnitine(9) [endoplasmic reticulum] => L-carnitine [endoplasmic reticulum] + tetradecenoylcarnitine(9) [cytosol] | several | - | SLC22A5 | -
HMR_2783_REV: (reversible) | L-carnitine [endoplasmic reticulum] + malonyl-carnitin [cytosol] => L-carnitine [cytosol] + malonyl-carnitin [endoplasmic reticulum] | several | - | SLC25A20 | -
HMR_2799 | L-carnitine [cytosol] + pentadecanoylcarnitine [endoplasmic reticulum] => L-carnitine [endoplasmic reticulum] + pentadecanoylcarnitine [cytosol] | several | - | SLC22A5 | -
HMR_2789_REV: (reversible) | L-carnitine [endoplasmic reticulum] + tridecanoylcarnitine [cytosol] => L-carnitine [cytosol] + tridecanoylcarnitine [endoplasmic reticulum] | several | - | SLC22A5 | -
HMR_2801 | L-carnitine [cytosol] + L-palmitoylcarnitine [endoplasmic reticulum] => L-carnitine [endoplasmic reticulum] + L-palmitoylcarnitine [cytosol] | several | - | SLC22A5 | -
HMR_2791_REV: (reversible) | L-carnitine [endoplasmic reticulum] + tetradecanoylcarnitine [cytosol] => L-carnitine [cytosol] + tetradecanoylcarnitine [endoplasmic reticulum] | several | - | SLC22A5 | -
HMR_2805 | hexadecenoylcarnitine(9) [endoplasmic reticulum] + L-carnitine [cytosol] => hexadecenoylcarnitine(9) [cytosol] + L-carnitine [endoplasmic reticulum] | several | - | SLC22A5 | -
HMR_2805_REV: (reversible) | hexadecenoylcarnitine(9) [cytosol] + L-carnitine [endoplasmic reticulum] => hexadecenoylcarnitine(9) [endoplasmic reticulum] + L-carnitine [cytosol] | several | - | SLC22A5 | -
HMR_2806_REVNo1: (reversible) (No1) | CoA [endoplasmic reticulum] + hexadecenoylcarnitine(9) [endoplasmic reticulum] + 7.215e-06 prot_P43155 [extracellular] => 7-hexadecenoyl-CoA [endoplasmic reticulum] + L-carnitine [endoplasmic reticulum] | several | - | CRAT | -
HMR_2806No1: (No1) | 7-hexadecenoyl-CoA [endoplasmic reticulum] + L-carnitine [endoplasmic reticulum] + 7.215e-06 prot_P43155 [extracellular] => CoA [endoplasmic reticulum] + hexadecenoylcarnitine(9) [endoplasmic reticulum] | several | - | CRAT | -
HMR_2793_REV: (reversible) | L-carnitine [endoplasmic reticulum] + tetradecenoylcarnitine(5) [cytosol] => L-carnitine [cytosol] + tetradecenoylcarnitine(5) [endoplasmic reticulum] | several | - | SLC22A5 | -
HMR_2807 | L-carnitine [cytosol] + palmitoleoyl-carnitine [endoplasmic reticulum] => L-carnitine [endoplasmic reticulum] + palmitoleoyl-carnitine [cytosol] | several | - | SLC22A5 | -
HMR_2795_REV: (reversible) | L-carnitine [endoplasmic reticulum] + tetradecenoylcarnitine(7) [cytosol] => L-carnitine [cytosol] + tetradecenoylcarnitine(7) [endoplasmic reticulum] | several | - | SLC22A5 | -
HMR_2811 | heptadecanoylcarnitine [endoplasmic reticulum] + L-carnitine [cytosol] => heptadecanoylcarnitine [cytosol] + L-carnitine [endoplasmic reticulum] | several | - | SLC22A5 | -
HMR_2811_REV: (reversible) | heptadecanoylcarnitine [cytosol] + L-carnitine [endoplasmic reticulum] => heptadecanoylcarnitine [endoplasmic reticulum] + L-carnitine [cytosol] | several | - | SLC22A5 | -
HMR_2812No1: (No1) | CoA [endoplasmic reticulum] + heptadecanoylcarnitine [endoplasmic reticulum] + 7.215e-06 prot_P43155 [extracellular] => heptadecanoyl-CoA [endoplasmic reticulum] + L-carnitine [endoplasmic reticulum] | several | - | CRAT | -
HMR_2812_REVNo1: (reversible) (No1) | heptadecanoyl-CoA [endoplasmic reticulum] + L-carnitine [endoplasmic reticulum] + 7.215e-06 prot_P43155 [extracellular] => CoA [endoplasmic reticulum] + heptadecanoylcarnitine [endoplasmic reticulum] | several | - | CRAT | -
HMR_2797_REV: (reversible) | L-carnitine [endoplasmic reticulum] + tetradecenoylcarnitine(9) [cytosol] => L-carnitine [cytosol] + tetradecenoylcarnitine(9) [endoplasmic reticulum] | several | - | SLC22A5 | -
HMR_2813 | heptadecenoylcarnitine(7) [endoplasmic reticulum] + L-carnitine [cytosol] => heptadecenoylcarnitine(7) [cytosol] + L-carnitine [endoplasmic reticulum] | several | - | SLC22A5 | -
HMR_2813_REV: (reversible) | heptadecenoylcarnitine(7) [cytosol] + L-carnitine [endoplasmic reticulum] => heptadecenoylcarnitine(7) [endoplasmic reticulum] + L-carnitine [cytosol] | several | - | SLC22A5 | -
HMR_2814_REVNo1: (reversible) (No1) | CoA [endoplasmic reticulum] + heptadecenoylcarnitine(7) [endoplasmic reticulum] + 7.215e-06 prot_P43155 [extracellular] => (10Z)-heptadecenoyl-CoA [endoplasmic reticulum] + L-carnitine [endoplasmic reticulum] | several | - | CRAT | -
HMR_2814No1: (No1) | (10Z)-heptadecenoyl-CoA [endoplasmic reticulum] + L-carnitine [endoplasmic reticulum] + 7.215e-06 prot_P43155 [extracellular] => CoA [endoplasmic reticulum] + heptadecenoylcarnitine(7) [endoplasmic reticulum] | several | - | CRAT | -
HMR_2799_REV: (reversible) | L-carnitine [endoplasmic reticulum] + pentadecanoylcarnitine [cytosol] => L-carnitine [cytosol] + pentadecanoylcarnitine [endoplasmic reticulum] | several | - | SLC22A5 | -
HMR_2815 | heptadecenoylcarnitine(8) [endoplasmic reticulum] + L-carnitine [cytosol] => heptadecenoylcarnitine(8) [cytosol] + L-carnitine [endoplasmic reticulum] | several | - | SLC22A5 | -
HMR_2815_REV: (reversible) | heptadecenoylcarnitine(8) [cytosol] + L-carnitine [endoplasmic reticulum] => heptadecenoylcarnitine(8) [endoplasmic reticulum] + L-carnitine [cytosol] | several | - | SLC22A5 | -
HMR_2816_REVNo1: (reversible) (No1) | CoA [endoplasmic reticulum] + heptadecenoylcarnitine(8) [endoplasmic reticulum] + 7.215e-06 prot_P43155 [extracellular] => 9-heptadecenoyl-CoA [endoplasmic reticulum] + L-carnitine [endoplasmic reticulum] | several | - | CRAT | -
HMR_2816No1: (No1) | 9-heptadecenoyl-CoA [endoplasmic reticulum] + L-carnitine [endoplasmic reticulum] + 7.215e-06 prot_P43155 [extracellular] => CoA [endoplasmic reticulum] + heptadecenoylcarnitine(8) [endoplasmic reticulum] | several | - | CRAT | -
HMR_2801_REV: (reversible) | L-carnitine [endoplasmic reticulum] + L-palmitoylcarnitine [cytosol] => L-carnitine [cytosol] + L-palmitoylcarnitine [endoplasmic reticulum] | several | - | SLC22A5 | -
HMR_2817: HMR 2817 | L-carnitine [cytosol] + stearoylcarnitine [endoplasmic reticulum] => L-carnitine [endoplasmic reticulum] + stearoylcarnitine [cytosol] | several | - | SLC22A5 | -
HMR_2807_REV: (reversible) | L-carnitine [endoplasmic reticulum] + palmitoleoyl-carnitine [cytosol] => L-carnitine [cytosol] + palmitoleoyl-carnitine [endoplasmic reticulum] | several | - | SLC22A5 | -
HMR_2821: HMR 2821 | L-carnitine [cytosol] + octadecenoylcarnitine(5) [endoplasmic reticulum] => L-carnitine [endoplasmic reticulum] + octadecenoylcarnitine(5) [cytosol] | several | - | SLC22A5 | -
HMR_2817_REV: (reversible) | L-carnitine [endoplasmic reticulum] + stearoylcarnitine [cytosol] => L-carnitine [cytosol] + stearoylcarnitine [endoplasmic reticulum] | several | - | SLC22A5 | -
HMR_2823 | L-carnitine [cytosol] + octadecenoylcarnitine(7) [endoplasmic reticulum] => L-carnitine [endoplasmic reticulum] + octadecenoylcarnitine(7) [cytosol] | several | - | SLC22A5 | -
HMR_2821_REV: (reversible) | L-carnitine [endoplasmic reticulum] + octadecenoylcarnitine(5) [cytosol] => L-carnitine [cytosol] + octadecenoylcarnitine(5) [endoplasmic reticulum] | several | - | SLC22A5 | -
HMR_2831 | L-carnitine [cytosol] + octadecenoylcarnitine(11) [endoplasmic reticulum] => L-carnitine [endoplasmic reticulum] + octadecenoylcarnitine(11) [cytosol] | several | - | SLC22A5 | -
HMR_2823_REV: (reversible) | L-carnitine [endoplasmic reticulum] + octadecenoylcarnitine(7) [cytosol] => L-carnitine [cytosol] + octadecenoylcarnitine(7) [endoplasmic reticulum] | several | - | SLC22A5 | -
HMR_2835 | L-carnitine [cytosol] + nonadecanoylcarnitine [endoplasmic reticulum] => L-carnitine [endoplasmic reticulum] + nonadecanoylcarnitine [cytosol] | several | - | SLC22A5 | -
HMR_2831_REV: (reversible) | L-carnitine [endoplasmic reticulum] + octadecenoylcarnitine(11) [cytosol] => L-carnitine [cytosol] + octadecenoylcarnitine(11) [endoplasmic reticulum] | several | - | SLC22A5 | -
HMR_2837 | eicosanoylcarnitine [endoplasmic reticulum] + L-carnitine [cytosol] => eicosanoylcarnitine [cytosol] + L-carnitine [endoplasmic reticulum] | several | - | SLC22A5 | -
HMR_2837_REV: (reversible) | eicosanoylcarnitine [cytosol] + L-carnitine [endoplasmic reticulum] => eicosanoylcarnitine [endoplasmic reticulum] + L-carnitine [cytosol] | several | - | SLC22A5 | -
HMR_2838No1: (No1) | CoA [endoplasmic reticulum] + eicosanoylcarnitine [endoplasmic reticulum] + 7.215e-06 prot_P43155 [extracellular] => eicosanoyl-CoA [endoplasmic reticulum] + L-carnitine [endoplasmic reticulum] | several | - | CRAT | -
HMR_2838_REVNo1: (reversible) (No1) | eicosanoyl-CoA [endoplasmic reticulum] + L-carnitine [endoplasmic reticulum] + 7.215e-06 prot_P43155 [extracellular] => CoA [endoplasmic reticulum] + eicosanoylcarnitine [endoplasmic reticulum] | several | - | CRAT | -
HMR_2835_REV: (reversible) | L-carnitine [endoplasmic reticulum] + nonadecanoylcarnitine [cytosol] => L-carnitine [cytosol] + nonadecanoylcarnitine [endoplasmic reticulum] | several | - | SLC22A5 | -
HMR_2839 | eicosenoylcarnitine(9) [endoplasmic reticulum] + L-carnitine [cytosol] => eicosenoylcarnitine(9) [cytosol] + L-carnitine [endoplasmic reticulum] | several | - | SLC22A5 | -
HMR_2839_REV: (reversible) | eicosenoylcarnitine(9) [cytosol] + L-carnitine [endoplasmic reticulum] => eicosenoylcarnitine(9) [endoplasmic reticulum] + L-carnitine [cytosol] | several | - | SLC22A5 | -
HMR_2840_REVNo1: (reversible) (No1) | CoA [endoplasmic reticulum] + eicosenoylcarnitine(9) [endoplasmic reticulum] + 7.215e-06 prot_P43155 [extracellular] => (11Z)-eicosenoyl-CoA [endoplasmic reticulum] + L-carnitine [endoplasmic reticulum] | several | - | CRAT | -
HMR_2840No1: (No1) | (11Z)-eicosenoyl-CoA [endoplasmic reticulum] + L-carnitine [endoplasmic reticulum] + 7.215e-06 prot_P43155 [extracellular] => CoA [endoplasmic reticulum] + eicosenoylcarnitine(9) [endoplasmic reticulum] | several | - | CRAT | -
HMR_2841_REV: (reversible) | eicosenoylcarnitine(11) [cytosol] + L-carnitine [endoplasmic reticulum] => eicosenoylcarnitine(11) [endoplasmic reticulum] + L-carnitine [cytosol] | several | - | SLC22A5 | -
HMR_2841 | eicosenoylcarnitine(11) [endoplasmic reticulum] + L-carnitine [cytosol] => eicosenoylcarnitine(11) [cytosol] + L-carnitine [endoplasmic reticulum] | several | - | SLC22A5 | -
HMR_2843_REV: (reversible) | eicosenoylcarnitine(7) [cytosol] + L-carnitine [endoplasmic reticulum] => eicosenoylcarnitine(7) [endoplasmic reticulum] + L-carnitine [cytosol] | several | - | SLC22A5 | -
HMR_2843 | eicosenoylcarnitine(7) [endoplasmic reticulum] + L-carnitine [cytosol] => eicosenoylcarnitine(7) [cytosol] + L-carnitine [endoplasmic reticulum] | several | - | SLC22A5 | -
HMR_2849_REV: (reversible) | heneicosanoylcarnitine [cytosol] + L-carnitine [endoplasmic reticulum] => heneicosanoylcarnitine [endoplasmic reticulum] + L-carnitine [cytosol] | several | - | SLC22A5 | -
HMR_2849 | heneicosanoylcarnitine [endoplasmic reticulum] + L-carnitine [cytosol] => heneicosanoylcarnitine [cytosol] + L-carnitine [endoplasmic reticulum] | several | - | SLC22A5 | -
HMR_2851_REV: (reversible) | docosanoylcarnitine [cytosol] + L-carnitine [endoplasmic reticulum] => docosanoylcarnitine [endoplasmic reticulum] + L-carnitine [cytosol] | several | - | SLC22A5 | -
HMR_2851: HMR 2851 | docosanoylcarnitine [endoplasmic reticulum] + L-carnitine [cytosol] => docosanoylcarnitine [cytosol] + L-carnitine [endoplasmic reticulum] | several | - | SLC22A5 | -
HMR_2853_REV: (reversible) | docosenoylcarnitine [cytosol] + L-carnitine [endoplasmic reticulum] => docosenoylcarnitine [endoplasmic reticulum] + L-carnitine [cytosol] | several | - | SLC22A5 | -
HMR_2853 | docosenoylcarnitine [endoplasmic reticulum] + L-carnitine [cytosol] => docosenoylcarnitine [cytosol] + L-carnitine [endoplasmic reticulum] | several | - | SLC22A5 | -
HMR_2855_REV: (reversible) | docosenoylcarnitine(11) [cytosol] + L-carnitine [endoplasmic reticulum] => docosenoylcarnitine(11) [endoplasmic reticulum] + L-carnitine [cytosol] | several | - | SLC22A5 | -
HMR_2855 | docosenoylcarnitine(11) [endoplasmic reticulum] + L-carnitine [cytosol] => docosenoylcarnitine(11) [cytosol] + L-carnitine [endoplasmic reticulum] | several | - | SLC22A5 | -
HMR_2857_REV: (reversible) | L-carnitine [endoplasmic reticulum] + octadecatrienoylcarnitine [cytosol] => L-carnitine [cytosol] + octadecatrienoylcarnitine [endoplasmic reticulum] | several | - | SLC22A5 | -
HMR_2857: HMR 2857 | L-carnitine [cytosol] + octadecatrienoylcarnitine [endoplasmic reticulum] => L-carnitine [endoplasmic reticulum] + octadecatrienoylcarnitine [cytosol] | several | - | SLC22A5 | -
HMR_2869_REV: (reversible) | docosahexaenoylcarnitine [cytosol] + L-carnitine [endoplasmic reticulum] => docosahexaenoylcarnitine [endoplasmic reticulum] + L-carnitine [cytosol] | several | - | SLC22A5 | -
HMR_2869 | docosahexaenoylcarnitine [endoplasmic reticulum] + L-carnitine [cytosol] => docosahexaenoylcarnitine [cytosol] + L-carnitine [endoplasmic reticulum] | several | - | SLC22A5 | -
HMR_2880_REV: (reversible) | L-carnitine [endoplasmic reticulum] + linoleic-carnitine [cytosol] => L-carnitine [cytosol] + linoleic-carnitine [endoplasmic reticulum] | several | - | SLC22A5 | -
HMR_2880 | L-carnitine [cytosol] + linoleic-carnitine [endoplasmic reticulum] => L-carnitine [endoplasmic reticulum] + linoleic-carnitine [cytosol] | several | - | SLC22A5 | -
HMR_2884_REV: (reversible) | gamma-linolenoylcarnitine [cytosol] + L-carnitine [endoplasmic reticulum] => gamma-linolenoylcarnitine [endoplasmic reticulum] + L-carnitine [cytosol] | several | - | SLC22A5 | -
HMR_2884: HMR 2884 | gamma-linolenoylcarnitine [endoplasmic reticulum] + L-carnitine [cytosol] => gamma-linolenoylcarnitine [cytosol] + L-carnitine [endoplasmic reticulum] | several | - | SLC22A5 | -
HMR_2888_REV: (reversible) | eicosatrienoylcarnitine [cytosol] + L-carnitine [endoplasmic reticulum] => eicosatrienoylcarnitine [endoplasmic reticulum] + L-carnitine [cytosol] | several | - | SLC22A5 | -
HMR_2888: HMR 2888 | eicosatrienoylcarnitine [endoplasmic reticulum] + L-carnitine [cytosol] => eicosatrienoylcarnitine [cytosol] + L-carnitine [endoplasmic reticulum] | several | - | SLC22A5 | -
HMR_2892_REV: (reversible) | arachidonyl-carnitine [cytosol] + L-carnitine [endoplasmic reticulum] => arachidonyl-carnitine [endoplasmic reticulum] + L-carnitine [cytosol] | several | - | SLC22A5 | -
HMR_2892 | arachidonyl-carnitine [endoplasmic reticulum] + L-carnitine [cytosol] => arachidonyl-carnitine [cytosol] + L-carnitine [endoplasmic reticulum] | several | - | SLC22A5 | -
HMR_2896_REV: (reversible) | L-carnitine [endoplasmic reticulum] + ocosatetraenoylcarnitine [cytosol] => L-carnitine [cytosol] + ocosatetraenoylcarnitine [endoplasmic reticulum] | several | - | SLC22A5 | -
HMR_2896 | L-carnitine [cytosol] + ocosatetraenoylcarnitine [endoplasmic reticulum] => L-carnitine [endoplasmic reticulum] + ocosatetraenoylcarnitine [cytosol] | several | - | SLC22A5 | -
HMR_2900_REV: (reversible) | eicosadienoylcarnitine [cytosol] + L-carnitine [endoplasmic reticulum] => eicosadienoylcarnitine [endoplasmic reticulum] + L-carnitine [cytosol] | several | - | SLC22A5 | -
HMR_2900 | eicosadienoylcarnitine [endoplasmic reticulum] + L-carnitine [cytosol] => eicosadienoylcarnitine [cytosol] + L-carnitine [endoplasmic reticulum] | several | - | SLC22A5 | -
HMR_2907_REV: (reversible) | L-carnitine [endoplasmic reticulum] + tricosanoylcarnitine [cytosol] => L-carnitine [cytosol] + tricosanoylcarnitine [endoplasmic reticulum] | several | - | SLC22A5 | -
HMR_2907 | L-carnitine [cytosol] + tricosanoylcarnitine [endoplasmic reticulum] => L-carnitine [endoplasmic reticulum] + tricosanoylcarnitine [cytosol] | several | - | SLC22A5 | -
HMR_2910_REV: (reversible) | L-carnitine [endoplasmic reticulum] + tetracosanoylcarnitine [cytosol] => L-carnitine [cytosol] + tetracosanoylcarnitine [endoplasmic reticulum] | several | - | SLC22A5 | -
HMR_2910 | L-carnitine [cytosol] + tetracosanoylcarnitine [endoplasmic reticulum] => L-carnitine [endoplasmic reticulum] + tetracosanoylcarnitine [cytosol] | several | - | SLC22A5 | -
HMR_2916_REV: (reversible) | hexacosanoylcarnitine [cytosol] + L-carnitine [endoplasmic reticulum] => hexacosanoylcarnitine [endoplasmic reticulum] + L-carnitine [cytosol] | several | - | SLC22A5 | -
HMR_2916 | hexacosanoylcarnitine [endoplasmic reticulum] + L-carnitine [cytosol] => hexacosanoylcarnitine [cytosol] + L-carnitine [endoplasmic reticulum] | several | - | SLC22A5 | -
arm_HMR_2915: (arm) | CoA + hexacosanoylcarnitine => pmet_HMR_2915 | cytosol | - | CPT1A or CPT1B | -
HMR_2915No1: (No1) | 0.0057438 prot_P50416 [extracellular] + pmet_HMR_2915 [cytosol] => hexacosanoyl-CoA [cytosol] + L-carnitine [cytosol] | several | - | CPT1A | -
arm_HMR_2915_REV: (reversible) (arm) | hexacosanoyl-CoA + L-carnitine => pmet_HMR_2915_REV | cytosol | - | CPT1A or CPT1B | -